# Nitrogen cycle - Treponema parvum
KEGG pathway tpav01310
Organism: Treponema parvum (Prokaryotes > Bacteria > Spirochaetota > Treponema)
The steps and any description are KEGG's general ones. This genome's genes are matched to them by orthology.
Class: Pathway map

This map is essentially the same as map00910 Nitrogen metabolism, but an emphasis here is how chemical compounds are transformed as a biogeochemical cycle and how different microorganisms are involved in specific transformation processes represented by KEGG module M numbers. They include: nitrogen fixation of converting atmospheric nitrogen to ammonia by diazotrophs, such as Rhizobium and Klebsiella, nitrification or oxidation of ammonia to nitrite and nitrate by denitrifying bacteria, such as Nitrosospira, denitrification or reduction of nitrate ultimately to molecular nitrogen by denitrifying bacteria, such as Pseudomonas, dissimilatory nitrate reduction from nitrate to ammonia by many bacteria including Enterobacteria, and annamox or anaerobic ammonium oxidation for conversion of nitrite and ammonium ion directly to molecular nitrogen by certain Planctomycetota. In the nitrogen cycle, eukaryotes are involved only in the energy-consuming assimilatory nitrate reduction. More details of organism groups responsible for each transformation step can be viewed from Taxonomy mapping.

## Reactions
* Nitrogen => Ammonia. 16 ATP + Nitrogen + 8 Reduced ferredoxin + 8 H+ + 16 H2O <=> 16 Orthophosphate + 16 ADP + 8 Oxidized ferredoxin + 2 Ammonia + Hydrogen (R05185, EC 1.18.6.1). Catalysed by nitrogenase iron protein NifH: HRQ91_08980.
